Metabolic pathways - Acidiferrobacter sp. SPIII_3 (part 5 of 6)
KEGG pathway acii01100
Organism: Acidiferrobacter sp. SPIII_3 (Prokaryotes > Bacteria > other Gammaproteobacteria > Acidiferrobacter)
Derived from the reference map by orthology, which does not show that the pathway is active here.

[Further reactions]
* dTDP-4-dehydro-beta-L-rhamnose <=> dTDP-L-rhamnose. dTDP-L-rhamnose + NADP+ <=> dTDP-4-dehydro-beta-L-rhamnose + NADPH + H+ (R02777, EC 1.1.1.133). Catalysed by dTDP-4-dehydrorhamnose reductase: rfbD (C4901_10925).
* (S)-1-Pyrroline-5-carboxylate <=> L-Proline. L-Proline + NAD+ <=> (S)-1-Pyrroline-5-carboxylate + NADH + H+ (R01248, EC 1.5.1.2). Catalysed by pyrroline-5-carboxylate reductase: C4901_14605.
* Prephenate <=> Phenylpyruvate. Prephenate <=> Phenylpyruvate + H2O + CO2 (R01373, EC 4.2.1.51). Catalysed by chorismate mutase / prephenate dehydratase: C4901_12080.
* Phenylpyruvate <=> L-Phenylalanine. L-Phenylalanine + 2-Oxoglutarate <=> Phenylpyruvate + L-Glutamate (R00694, EC 2.6.1.1, 2.6.1.9). Catalysed by aspartate aminotransferase: C4901_05540; histidinol-phosphate aminotransferase: C4901_03145, C4901_12075.
* Succinate semialdehyde <=> Succinate. Succinate semialdehyde + NAD+ + H2O <=> Succinate + NADH + H+ (R00713, EC 1.2.1.16). Catalysed by succinate-semialdehyde dehydrogenase / glutarate-semialdehyde dehydrogenase: C4901_15870.
* Succinate semialdehyde <=> Succinate. Succinate semialdehyde + NADP+ + H2O <=> Succinate + NADPH + H+ (R00714, EC 1.2.1.16, 1.2.1.79). Catalysed by succinate-semialdehyde dehydrogenase / glutarate-semialdehyde dehydrogenase: C4901_15870.
* L-Arogenate <=> L-Phenylalanine. L-Arogenate <=> L-Phenylalanine + H2O + CO2 (R00691, EC 4.2.1.51). Catalysed by chorismate mutase / prephenate dehydratase: C4901_12080.
* Nitrate <=> Nitrite. Nitrate + Hydroquinone <=> Nitrite + Quinone + H2O (R09497, EC 1.7.5.1). Catalysed by nitrate reductase / nitrite oxidoreductase, beta subunit: C4901_15060.
* UDP-N-acetyl-alpha-D-glucosamine <=> UDP-N-acetyl-D-mannosamine (R00420, EC 5.1.3.14). Catalysed by UDP-N-acetylglucosamine 2-epimerase (non-hydrolysing): C4901_15970.
* Hexadecanoic acid <=> Palmitoyl-CoA. ATP + Hexadecanoic acid + CoA <=> AMP + Palmitoyl-CoA + Diphosphate (R01280, EC 6.2.1.3). Catalysed by long-chain-fatty-acid---CoA ligase: C4901_11830, C4901_16790.
* Ubiquinone + NADH + H+ => Ubiquinol + NAD+. Ubiquinone + NADH + H+ + 4 H+ <=> Ubiquinol + NAD+ + 4 H+ (R11945, EC 7.1.1.2). Catalysed by NADH-quinone oxidoreductase subunit A: C4901_04555; NADH-quinone oxidoreductase subunit B: C4901_04560; NADH-quinone oxidoreductase subunit C: C4901_04565; NADH-quinone oxidoreductase subunit D: C4901_04570; NADH-quinone oxidoreductase subunit E: C4901_04575; NADH-quinone oxidoreductase subunit F: C4901_04580; NADH-quinone oxidoreductase subunit G: C4901_04585; NADH-quinone oxidoreductase subunit H: C4901_04590; NADH-quinone oxidoreductase subunit I: C4901_04595; NADH-quinone oxidoreductase subunit J: C4901_04600; NADH-quinone oxidoreductase subunit K: C4901_04605; NADH-quinone oxidoreductase subunit L: C4901_04610; NADH-quinone oxidoreductase subunit M: C4901_04615; NADH-quinone oxidoreductase subunit N: C4901_04620.
* D-Ribose 5-phosphate <=> 5-Phospho-alpha-D-ribose 1-diphosphate. ATP + D-Ribose 5-phosphate <=> AMP + 5-Phospho-alpha-D-ribose 1-diphosphate (R01049, EC 2.7.6.1). Catalysed by ribose-phosphate pyrophosphokinase: C4901_02420.
* Thiosulfate <=> Sulfate. Thiosulfate + 5 H2O + 8 Ferricytochrome c <=> 2 Sulfate + 8 Ferrocytochrome c + 10 H+ (R10151). Catalysed by L-cysteine S-thiosulfotransferase: soxA (C4901_13030); L-cysteine S-thiosulfotransferase: soxX (C4901_13015); S-sulfosulfanyl-L-cysteine sulfohydrolase: C4901_02710, soxB (C4901_13035); sulfur-oxidizing protein SoxY: C4901_07925, C4901_13020; sulfur-oxidizing protein SoxZ: soxZ (C4901_07930), soxZ (C4901_13025).
* 2-Oxoadipate <=> Glutaryl-CoA. 2-Oxoadipate + CoA + NAD+ <=> Glutaryl-CoA + CO2 + NADH + H+ (R01933, EC 1.2.1.-). Catalysed by dihydrolipoyl dehydrogenase: C4901_02900, C4901_03855, C4901_06830.
* Presqualene diphosphate <=> 4,4'-Diapophytoene. Presqualene diphosphate <=> 4,4'-Diapophytoene + Diphosphate (R09793, EC 2.5.1.96). Catalysed by 4,4'-diapophytoene synthase: C4901_05410.
* Malonyl-[acyl-carrier protein] + Hexadecanoyl-[acp] <=> 3-Oxostearoyl-[acp]. Hexadecanoyl-[acp] + Malonyl-[acyl-carrier protein] <=> 3-Oxostearoyl-[acp] + Acyl-carrier protein + CO2 (R07762, EC 2.3.1.179, 2.3.1.41). Catalysed by 3-oxoacyl-[acyl-carrier-protein] synthase I: C4901_07755; 3-oxoacyl-[acyl-carrier-protein] synthase II: fabF.
* 3-Oxostearoyl-[acp] <=> (3R)-3-Hydroxyoctadecanoyl-[acyl-carrier protein]. 3-Oxostearoyl-[acp] + NADPH + H+ <=> (3R)-3-Hydroxyoctadecanoyl-[acyl-carrier protein] + NADP+ (R07763, EC 1.1.1.100). Catalysed by 3-oxoacyl-[acyl-carrier protein] reductase: C4901_00600, fabG.
* (3R)-3-Hydroxyoctadecanoyl-[acyl-carrier protein] <=> (2E)-Octadecenoyl-[acp]. (3R)-3-Hydroxyoctadecanoyl-[acyl-carrier protein] <=> (2E)-Octadecenoyl-[acp] + H2O (R07764, EC 2.3.1.-, 4.2.1.-). Catalysed by 3-hydroxyacyl-[acyl-carrier-protein] dehydratase: fabZ.
* (2E)-Octadecenoyl-[acp] <=> Octadecanoyl-[acyl-carrier protein]. (2E)-Octadecenoyl-[acp] + NADH + H+ <=> Octadecanoyl-[acyl-carrier protein] + NAD+ (R07765, EC 1.3.1.9). Catalysed by enoyl-[acyl-carrier protein] reductase I: C4901_05820.
* Octanoic acid <=> [Lipoyl-carrier protein E2]-N6-octanoyl-L-lysine. ATP + Octanoic acid + Lipoyl-carrier protein E2 <=> [Lipoyl-carrier protein E2]-N6-octanoyl-L-lysine + AMP + Diphosphate (R12429, EC 6.3.1.20). Catalysed by lipoate---protein ligase: C4901_01305, C4901_03775, C4901_12930, C4901_15015.
* Retinol <=> Retinal. Retinol + NAD+ <=> Retinal + NADH + H+ (R02124, EC 1.1.1.1). Catalysed by S-(hydroxymethyl)glutathione dehydrogenase / alcohol dehydrogenase: C4901_12330.
* CoA <=> Acyl-carrier protein. CoA + Apo-[acyl-carrier protein] <=> Adenosine 3',5'-bisphosphate + Acyl-carrier protein (R01625, EC 2.7.8.7). Catalysed by holo-[acyl-carrier protein] synthase: acpS (C4901_07135).
* (S)-3-Hydroxybutanoyl-CoA <=> (R)-3-Hydroxybutanoyl-CoA (R03276, EC 5.1.2.3). Catalysed by 3-hydroxyacyl-CoA dehydrogenase / enoyl-CoA hydratase / 3-hydroxybutyryl-CoA epimerase: C4901_16795.
* 2,5-Dichloro-4-oxohex-2-enedioate <=> 2,5-Dichloro-carboxymethylenebut-2-en-4-olide. 2,5-Dichloro-carboxymethylenebut-2-en-4-olide + H2O <=> 2,5-Dichloro-4-oxohex-2-enedioate (R06835, EC 3.1.1.45). Catalysed by carboxymethylenebutenolidase: C4901_00120.
* L-Glutamate <=> L-Glutamine. L-Glutamine + H2O <=> L-Glutamate + Ammonia (R00256, EC 6.3.5.5). Catalysed by carbamoyl-phosphate synthase large subunit: carB; carbamoyl-phosphate synthase small subunit: C4901_04500.
* L-Glutamate <=> D-Glutamate (R00260, EC 5.1.1.3). Catalysed by glutamate racemase: C4901_14590.
* 2-Oxoglutarate <=> L-Glutamate. 2 L-Glutamate + NADP+ <=> L-Glutamine + 2-Oxoglutarate + NADPH + H+ (R00114, EC 1.4.1.13). Catalysed by glutamate synthase (NADPH) large chain: C4901_16280; glutamate synthase (NADPH) small chain: C4901_16275.
* (4R)-4-Hydroxy-2-oxoglutarate <=> L-erythro-4-Hydroxyglutamate. L-erythro-4-Hydroxyglutamate + 2-Oxoglutarate <=> (4R)-4-Hydroxy-2-oxoglutarate + L-Glutamate (R05052, EC 2.6.1.1). Catalysed by aspartate aminotransferase: C4901_05540.
* (4R)-4-Hydroxy-2-oxoglutarate <=> L-erythro-4-Hydroxyglutamate. D-Aspartate + (4R)-4-Hydroxy-2-oxoglutarate <=> Oxaloacetate + L-erythro-4-Hydroxyglutamate (R05053, EC 2.6.1.21). Catalysed by D-alanine transaminase: C4901_01415.
* Glyoxylate <=> Glycolate. Glycolate + Acceptor <=> Glyoxylate + Reduced acceptor (R00476, EC 1.1.99.14). Catalysed by glycolate dehydrogenase FAD-linked subunit: C4901_02690; glycolate dehydrogenase FAD-binding subunit: C4901_02695; glycolate dehydrogenase iron-sulfur subunit: C4901_02700, C4901_14360.
* Acetate <=> Acetyl adenylate. ATP + Acetate <=> Diphosphate + Acetyl adenylate (R00316, EC 6.2.1.1). Catalysed by acetyl-CoA synthetase: acs.
* Acetyl adenylate <=> Acetyl-CoA. Acetyl adenylate + CoA <=> AMP + Acetyl-CoA (R00236, EC 6.2.1.1). Catalysed by acetyl-CoA synthetase: acs.
* Acetyl phosphate <=> Acetate. Acetyl phosphate + H2O <=> Acetate + Orthophosphate (R00317, EC 3.6.1.7). Catalysed by acylphosphatase: C4901_04205.
* Pyruvate <=> Acetyl-CoA. Pyruvate + CoA + NAD+ <=> Acetyl-CoA + CO2 + NADH + H+ (R00209, EC 1.2.1.104). Catalysed by pyruvate dehydrogenase E1 component subunit alpha: pdhA (C4901_03845); pyruvate dehydrogenase E1 component subunit beta: C4901_03850; dihydrolipoyl dehydrogenase: C4901_02900, C4901_03855, C4901_06830.
* Pyruvate <=> L-Cysteine. L-Cysteine + H2O <=> Hydrogen sulfide + Pyruvate + Ammonia (R00782, EC 4.4.1.13). Catalysed by cysteine-S-conjugate beta-lyase: C4901_08785.
* L-Cystine <=> Thiocysteine. L-Cystine + H2O <=> Pyruvate + Ammonia + Thiocysteine (R02408, EC 4.4.1.13). Catalysed by cysteine-S-conjugate beta-lyase: C4901_08785.
* L-Cysteate <=> 3-Sulfopyruvate. L-Cysteate + 2-Oxoglutarate <=> 3-Sulfopyruvate + L-Glutamate (R02433, EC 2.6.1.1). Catalysed by aspartate aminotransferase: C4901_05540.
* Pyruvate <=> D-Alanine. D-Alanine + 2-Oxoglutarate <=> Pyruvate + D-Glutamate (R01148, EC 2.6.1.21). Catalysed by D-alanine transaminase: C4901_01415.
* D-Alanine <=> D-Alanyl-D-alanine. ATP + 2 D-Alanine <=> ADP + Orthophosphate + D-Alanyl-D-alanine (R01150, EC 6.3.2.4). Catalysed by D-alanine-D-alanine ligase: C4901_03415.
* Pyruvate <=> D-Alanine. D-Amino acid + Pyruvate <=> 2-Oxo acid + D-Alanine (R01344, EC 2.6.1.21). Catalysed by D-alanine transaminase: C4901_01415.
* Pyruvate <=> Mercaptopyruvate. Mercaptopyruvate + Thioredoxin <=> Hydrogen sulfide + Pyruvate + Thioredoxin disulfide (R03105, EC 2.8.1.2). Catalysed by thiosulfate/3-mercaptopyruvate sulfurtransferase: C4901_04835, C4901_05605, C4901_16360.
* Pyruvate <=> Acetate. Pyruvate + Ubiquinone + H2O <=> Acetate + Ubiquinol + CO2 (R03145, EC 1.2.5.1). Catalysed by pyruvate dehydrogenase (quinone): C4901_08775.
* 3-Sulfinylpyruvate <=> 3-Sulfino-L-alanine. 3-Sulfino-L-alanine + 2-Oxoglutarate <=> 3-Sulfinylpyruvate + L-Glutamate (R02619, EC 2.6.1.1). Catalysed by aspartate aminotransferase: C4901_05540.
* L-Cysteine + [Enzyme]-cysteine <=> [Enzyme]-S-sulfanylcysteine. [Enzyme]-cysteine + L-Cysteine <=> [Enzyme]-S-sulfanylcysteine + L-Alanine (R07460, EC 2.8.1.7). Catalysed by cysteine desulfurase: C4901_06095, C4901_10860, C4901_14780.
* Mercaptopyruvate <=> L-Cysteine. L-Cysteine + 2-Oxoglutarate <=> Mercaptopyruvate + Glutamate (R00896, EC 2.6.1.1). Catalysed by aspartate aminotransferase: C4901_05540.
* Phosphoenolpyruvate <=> Pyruvate. Nucleoside triphosphate + Pyruvate <=> NDP + Phosphoenolpyruvate (R02320, EC 2.7.1.40). Catalysed by pyruvate kinase: pyk.
* Oxaloacetate <=> L-Aspartate. L-Aspartate + H2O + Oxygen <=> Oxaloacetate + Ammonia + Hydrogen peroxide (R00357, EC 1.4.3.16). Catalysed by L-aspartate oxidase: C4901_07060.
* 2-Oxoglutarate <=> Succinyl-CoA. 2-Oxoglutarate + CoA + NAD+ <=> Succinyl-CoA + CO2 + NADH + H+ (R08549, EC 1.2.1.105). Catalysed by dihydrolipoyl dehydrogenase: C4901_02900, C4901_03855, C4901_06830.
* Long-chain acyl-[acyl-carrier protein] <=> 5'-Methylthioadenosine. Acyl-[acyl-carrier protein] + S-Adenosyl-L-methionine <=> Acyl-carrier protein + 5'-Methylthioadenosine + N-Acyl-L-homoserine lactone (R08940, EC 2.3.1.184). Catalysed by acyl homoserine lactone synthase: C4901_07780.
* 5'-Methylthioadenosine <=> 5'-S-Methyl-5'-thioinosine. 5'-Methylthioadenosine + H2O <=> 5'-S-Methyl-5'-thioinosine + Ammonia (R09660, EC 3.5.4.31). Catalysed by 5-methylthioadenosine/S-adenosylhomocysteine deaminase: C4901_04740.
* 5'-S-Methyl-5'-thioinosine <=> S-Methyl-5-thio-D-ribose 1-phosphate. 5'-S-Methyl-5'-thioinosine + Orthophosphate <=> Hypoxanthine + S-Methyl-5-thio-D-ribose 1-phosphate (R09668, EC 2.4.2.44). Catalysed by 5'-methylthioinosine phosphorylase: C4901_11940.
* 2-Methylprop-2-enoyl-CoA <=> (S)-3-Hydroxyisobutyryl-CoA. 2-Methylprop-2-enoyl-CoA + H2O <=> (S)-3-Hydroxyisobutyryl-CoA (R04224, EC 4.2.1.17). Catalysed by 3-hydroxyacyl-CoA dehydrogenase / enoyl-CoA hydratase / 3-hydroxybutyryl-CoA epimerase: C4901_16795.
* Phosphatidylcholine <=> Phosphatidate. Phosphatidylcholine + H2O <=> Phosphatidate + Choline (R01310, EC 3.1.4.4). Catalysed by phospholipase D1/2: C4901_08225.
* D-Phenylalanine <=> Phenylpyruvate. D-Phenylalanine + 2-Oxoglutarate <=> Phenylpyruvate + D-Glutamate (R01582, EC 2.6.1.21). Catalysed by D-alanine transaminase: C4901_01415.
* Itaconate <=> Itaconyl-CoA. ATP + Itaconate + CoA <=> ADP + Orthophosphate + Itaconyl-CoA (R02404, EC 6.2.1.5). Catalysed by succinyl-CoA synthetase alpha subunit: C4901_08345, C4901_08350; succinyl-CoA synthetase beta subunit: C4901_08340.
* D-Fructose 6-phosphate <=> D-Fructose 1,6-bisphosphate. Diphosphate + D-Fructose 6-phosphate <=> Orthophosphate + D-Fructose 1,6-bisphosphate (R00764, EC 2.7.1.90). Catalysed by ATP-dependent phosphofructokinase / diphosphate-dependent phosphofructokinase: C4901_01035.
* D-Ribulose 5-phosphate <=> D-Ribulose. ATP + D-Ribulose <=> ADP + D-Ribulose 5-phosphate (R01526, EC 2.7.1.47). Catalysed by D-ribulokinase: C4901_07940.
* GTP <=> Guanosine 3'-diphosphate 5'-triphosphate. ATP + GTP <=> AMP + Guanosine 3'-diphosphate 5'-triphosphate (R00429, EC 2.7.6.5). Catalysed by GTP diphosphokinase / guanosine-3',5'-bis(diphosphate) 3'-diphosphatase: C4901_16075.
* Guanosine 3'-diphosphate 5'-triphosphate <=> Guanosine 3',5'-bis(diphosphate). Guanosine 3'-diphosphate 5'-triphosphate + H2O <=> Guanosine 3',5'-bis(diphosphate) + Orthophosphate (R03409, EC 3.6.1.11, 3.6.1.40). Catalysed by exopolyphosphatase / guanosine-5'-triphosphate,3'-diphosphate pyrophosphatase: C4901_10190.
* Guanosine 3',5'-bis(diphosphate) <=> GDP. Guanosine 3',5'-bis(diphosphate) + H2O <=> GDP + Diphosphate (R00336, EC 3.1.7.2). Catalysed by GTP diphosphokinase / guanosine-3',5'-bis(diphosphate) 3'-diphosphatase: C4901_16075.
* GDP <=> GTP. GTP + Pyruvate <=> GDP + Phosphoenolpyruvate (R00430, EC 2.7.1.40). Catalysed by pyruvate kinase: pyk.
* Guanine <=> GMP. GMP + Diphosphate <=> Guanine + 5-Phospho-alpha-D-ribose 1-diphosphate (R01229, EC 2.4.2.8). Catalysed by hypoxanthine phosphoribosyltransferase: C4901_11945.
* Xanthine <=> Xanthosine 5'-phosphate. Xanthosine 5'-phosphate + Diphosphate <=> Xanthine + 5-Phospho-alpha-D-ribose 1-diphosphate (R02142, EC 2.4.2.8). Catalysed by hypoxanthine phosphoribosyltransferase: C4901_11945.
* Xanthosine 5'-phosphate <=> Xanthosine. Xanthosine 5'-phosphate + H2O <=> Xanthosine + Orthophosphate (R02719, EC 3.1.3.5). Catalysed by 5'/3'-nucleotidase: C4901_09490.
* dGTP <=> dGMP. dGTP + H2O <=> dGMP + Diphosphate (R01855, EC 3.6.1.-). Catalysed by XTP/dITP diphosphohydrolase: rdgB (C4901_16105).
* dGTP <=> Deoxyguanosine. dGTP + H2O <=> Deoxyguanosine + Triphosphate (R01856, EC 3.1.5.1). Catalysed by dGTPase: C4901_09005.
* Deoxyguanosine <=> dGMP. dGMP + H2O <=> Deoxyguanosine + Orthophosphate (R01968, EC 3.1.3.5). Catalysed by 5'/3'-nucleotidase: C4901_09490.
* GTP <=> dGTP. GTP + Formate <=> dGTP + CO2 + H2O (R11633, EC 1.1.98.6). Catalysed by ribonucleoside-triphosphate reductase (formate): C4901_01280.
* Dihydrofolate <=> Folate. Dihydrofolate + NAD+ <=> Folate + NADH + H+ (R02235, EC 1.5.1.3). Catalysed by dihydrofolate reductase: C4901_08465.
* Folate <=> Tetrahydrofolate. Tetrahydrofolate + 2 NAD+ <=> Folate + 2 NADH + 2 H+ (R00937, EC 1.5.1.3). Catalysed by dihydrofolate reductase: C4901_08465.
* Tetrahydrofolate <=> 10-Formyltetrahydrofolate. 10-Formyltetrahydrofolate + H2O <=> Formate + Tetrahydrofolate (R00944, EC 3.5.1.10). Catalysed by formyltetrahydrofolate deformylase: purU (C4901_10210).
* Folinic acid <=> 5,10-Methenyltetrahydrofolate. ATP + Folinic acid + H+ <=> ADP + Orthophosphate + 5,10-Methenyltetrahydrofolate (R02301, EC 6.3.3.2). Catalysed by 5-formyltetrahydrofolate cyclo-ligase: C4901_01665.
* Tetrahydrofolate <=> 10-Formyltetrahydrofolate. L-Methionyl-tRNA + 10-Formyltetrahydrofolate <=> Tetrahydrofolate + N-Formylmethionyl-tRNA (R03940, EC 2.1.2.9). Catalysed by methionyl-tRNA formyltransferase: C4901_00810.
* Tetrahydrofolate <=> 5,10-Methenyltetrahydrofolate. 5'-Phosphoribosylglycinamide + 5,10-Methenyltetrahydrofolate + H2O <=> 5'-Phosphoribosyl-N-formylglycinamide + Tetrahydrofolate (R04326, EC 2.1.2.2). Catalysed by phosphoribosylglycinamide formyltransferase 1: C4901_04080.
* Folate <=> Tetrahydrofolate. Tetrahydrofolate + 2 NADP+ <=> Folate + 2 NADPH + 2 H+ (R00940, EC 1.5.1.3). Catalysed by dihydrofolate reductase: C4901_08465.
* Dihydrofolate <=> Folate. Dihydrofolate + NADP+ <=> Folate + NADPH + H+ (R02236, EC 1.5.1.3). Catalysed by dihydrofolate reductase: C4901_08465.
* Thiosulfate <=> Sulfite. Thiosulfate + Cyanide ion <=> Sulfite + Thiocyanate (R01931, EC 2.8.1.1). Catalysed by thiosulfate/3-mercaptopyruvate sulfurtransferase: C4901_04835, C4901_05605, C4901_16360.
* P1,P4-Bis(5'-adenosyl)tetraphosphate <=> ADP. P1,P4-Bis(5'-adenosyl)tetraphosphate + H2O <=> 2 ADP (R00125, EC 3.6.1.41). Catalysed by bis(5'-nucleosyl)-tetraphosphatase (symmetrical): C4901_00715.
* AMP <=> Adenosine. ATP + Adenosine <=> ADP + AMP (R00185, EC 2.7.1.20). Catalysed by adenosine kinase: C4901_15905.
* Adenosine <=> Adenine. Adenosine + Orthophosphate <=> Adenine + alpha-D-Ribose 1-phosphate (R01561, EC 2.4.2.1). Catalysed by purine-nucleoside/S-methyl-5'-thioadenosine phosphorylase / adenosine deaminase: pgeF.
* dATP <=> dADP. dATP + Pyruvate <=> dADP + Phosphoenolpyruvate (R01138, EC 2.7.1.40). Catalysed by pyruvate kinase: pyk.
* dADP <=> dAMP. ATP + dAMP <=> ADP + dADP (R01547, EC 2.7.4.3). Catalysed by adenylate kinase: C4901_01025.
* dAMP <=> Deoxyadenosine. dAMP + H2O <=> Deoxyadenosine + Orthophosphate (R02088, EC 3.1.3.5). Catalysed by 5'/3'-nucleotidase: C4901_09490.
* ATP <=> dATP. ATP + Formate <=> dATP + CO2 + H2O (R11634, EC 1.1.98.6). Catalysed by ribonucleoside-triphosphate reductase (formate): C4901_01280.
* Sulfur <=> Hydrogen sulfide. 4 Sulfur + 4 H2O + Oxygen <=> 2 Hydrogen sulfide + 2 Sulfite (R07365, EC 1.13.11.55). Catalysed by sulfur oxygenase/reductase: C4901_16810.
* Sulfite <=> Sulfate. Sulfite + Quinone + H2O <=> Sulfate + Hydroquinone (R11487, EC 1.8.5.6). Catalysed by sulfite dehydrogenase (quinone) subunit SoeA: C4901_09680; sulfite dehydrogenase (quinone) subunit SoeB: C4901_09685; sulfite dehydrogenase (quinone) subunit SoeC: C4901_09690.
* Hypoxanthine <=> Adenine. Adenine + H2O <=> Hypoxanthine + Ammonia (R01244, EC 3.5.4.2). Catalysed by adenine deaminase: C4901_12410.
* IMP <=> Hypoxanthine. IMP + Diphosphate <=> Hypoxanthine + 5-Phospho-alpha-D-ribose 1-diphosphate (R01132, EC 2.4.2.8). Catalysed by hypoxanthine phosphoribosyltransferase: C4901_11945.
* Dimethylallyl diphosphate <=> tRNA containing 6-isopentenyladenosine. Dimethylallyl diphosphate + tRNA adenine <=> Diphosphate + tRNA containing 6-isopentenyladenosine (R01122, EC 2.5.1.75). Catalysed by tRNA dimethylallyltransferase: C4901_10160.
* D-Fructose <=> D-Fructose 6-phosphate. ATP + D-Fructose <=> ADP + D-Fructose 6-phosphate (R00760, EC 2.7.1.4). Catalysed by fructokinase: C4901_04270.
* D-Fructose 1-phosphate <=> Glycerone phosphate. D-Fructose 1-phosphate <=> Glycerone phosphate + D-Glyceraldehyde (R02568, EC 4.1.2.13). Catalysed by fructose-bisphosphate aldolase, class II: C4901_14460, C4901_14975.
* D-Mannose <=> D-Mannose 6-phosphate. Protein N(pi)-phospho-L-histidine + D-Mannose <=> Protein histidine + D-Mannose 6-phosphate (R02630, EC 2.7.1.191). Catalysed by mannose PTS system EIIA component: C4901_02970.
* beta-D-Glucose <=> beta-D-Glucose 6-phosphate. ATP + beta-D-Glucose <=> ADP + beta-D-Glucose 6-phosphate (R01600, EC 2.7.1.2). Catalysed by glucokinase: glk.
* alpha-D-Glucose <=> Dextrin. Dextrin + H2O <=> D-Glucose + Dextrin (R01791, EC 3.2.1.3). Catalysed by glucoamylase: C4901_05630, C4901_07270, C4901_09820.
* CTP <=> CMP. CTP + H2O <=> CMP + Diphosphate (R00515, EC 3.6.1.-). Catalysed by nucleoside triphosphate pyrophosphatase: C4901_02865.
* CMP <=> Cytidine. CMP + H2O <=> Cytidine + Orthophosphate (R00511, EC 3.1.3.5). Catalysed by 5'/3'-nucleotidase: C4901_09490.
* Cytidine <=> Uridine. Cytidine + H2O <=> Uridine + Ammonia (R01878, EC 3.5.4.5). Catalysed by cytidine deaminase: C4901_13420.
* CDP <=> CMP. ATP + CMP <=> ADP + CDP (R00512, EC 2.7.4.25). Catalysed by CMP/dCMP kinase: C4901_12060.
* dUDP <=> dUMP. ATP + dUMP <=> ADP + dUDP (R02098, EC 2.7.4.9). Catalysed by dTMP kinase: C4901_08865.
* dUTP <=> UTP. UTP + Formate <=> dUTP + CO2 + H2O (R11635, EC 1.1.98.6). Catalysed by ribonucleoside-triphosphate reductase (formate): C4901_01280.
* CTP <=> dCTP. CTP + Formate <=> dCTP + CO2 + H2O (R11636, EC 1.1.98.6). Catalysed by ribonucleoside-triphosphate reductase (formate): C4901_01280.
* D-Lysine <=> 6-Amino-2-oxohexanoate. D-Lysine + 2-Oxo acid <=> 6-Amino-2-oxohexanoate + D-Amino acid (R02851, EC 2.6.1.21). Catalysed by D-alanine transaminase: C4901_01415.
* L-Serine <=> 5,10-Methylenetetrahydromethanopterin. L-Serine + 5,6,7,8-Tetrahydromethanopterin <=> 5,10-Methylenetetrahydromethanopterin + Glycine + H2O (R09099, EC 2.1.2.1). Catalysed by glycine hydroxymethyltransferase: glyA.
* N-Acetyl-D-glucosamine <=> N-Acetyl-alpha-D-glucosamine 1-phosphate. N-Acetyl-D-glucosamine + ATP <=> N-Acetyl-alpha-D-glucosamine 1-phosphate + ADP (R08968, EC 2.7.1.162, 2.7.1.-). Catalysed by N-acetylmuramate 1-kinase: C4901_01130.
* Chitobiose <=> N-Acetyl-D-glucosamine. Chitobiose + H2O <=> 2 N-Acetyl-D-glucosamine (R00022, EC 3.2.1.52). Catalysed by beta-N-acetylhexosaminidase: C4901_09420.
* Uroporphyrinogen I <=> Coproporphyrinogen I. Uroporphyrinogen I <=> Coproporphyrinogen I + 4 CO2 (R04972, EC 4.1.1.37). Catalysed by uroporphyrinogen decarboxylase: C4901_16270.
* Heme <=> Heme O. Heme + H2O + trans,trans-Farnesyl diphosphate <=> Heme O + Diphosphate (R07411, EC 2.5.1.141). Catalysed by heme o synthase: C4901_06145, C4901_10695.
* Hydroxyproline <=> L-1-Pyrroline-3-hydroxy-5-carboxylate. Hydroxyproline + NAD+ <=> L-1-Pyrroline-3-hydroxy-5-carboxylate + NADH + H+ (R03291, EC 1.5.1.2). Catalysed by pyrroline-5-carboxylate reductase: C4901_14605.
* Hydroxyproline <=> L-1-Pyrroline-3-hydroxy-5-carboxylate. Hydroxyproline + NADP+ <=> L-1-Pyrroline-3-hydroxy-5-carboxylate + NADPH + H+ (R03293, EC 1.5.1.2). Catalysed by pyrroline-5-carboxylate reductase: C4901_14605.
* alpha-D-Ribose 1-phosphate <=> D-Ribose 5-phosphate (R01057, EC 5.4.2.2). Catalysed by phosphomannomutase / phosphoglucomutase: C4901_04005.
* UMP <=> UTP. UTP + H2O <=> UMP + Diphosphate (R00662, EC 3.6.1.-). Catalysed by nucleoside triphosphate pyrophosphatase: C4901_02865.
* UMP <=> Uridine. UMP + H2O <=> Uridine + Orthophosphate (R00963, EC 3.1.3.5). Catalysed by 5'/3'-nucleotidase: C4901_09490.
* UMP <=> Uracil. UMP + Diphosphate <=> Uracil + 5-Phospho-alpha-D-ribose 1-diphosphate (R00966, EC 2.4.2.9). Catalysed by uracil phosphoribosyltransferase: C4901_13445; pyrimidine operon attenuation protein / uracil phosphoribosyltransferase: C4901_14565.
* Thiamin diphosphate <=> Thiamin triphosphate. Thiamin diphosphate + ADP <=> Thiamin triphosphate + AMP (R11319, EC 2.7.4.3). Catalysed by adenylate kinase: C4901_01025.
* Inositol 1-phosphate <=> myo-Inositol. Inositol 1-phosphate + H2O <=> myo-Inositol + Orthophosphate (R01185, EC 3.1.3.25). Catalysed by myo-inositol-1(or 4)-monophosphatase: C4901_10880, C4901_14490.
* Menaquinone <=> Menaquinol. Menaquinone + H+ + NADH <=> Menaquinol + NAD+ (R02964, EC 1.6.5.2). Catalysed by NAD(P)H dehydrogenase (quinone): C4901_04105, C4901_07700.
* 2-Polyprenyl-6-methoxyphenol <=> 2-Polyprenyl-6-methoxy-1,4-benzoquinone. 2-Polyprenyl-6-methoxyphenol + Oxygen <=> 2-Polyprenyl-6-methoxy-1,4-benzoquinone + H2O (R08773, EC 1.14.13.-). Catalysed by 2-octaprenyl-6-methoxyphenol hydroxylase: C4901_01640.
* 2-Polyprenyl-6-methoxy-1,4-benzoquinone <=> 2-Polyprenyl-3-methyl-6-methoxy-1,4-benzoquinone. 2-Polyprenyl-6-methoxy-1,4-benzoquinone + S-Adenosyl-L-methionine <=> 2-Polyprenyl-3-methyl-6-methoxy-1,4-benzoquinone + S-Adenosyl-L-homocysteine (R08774). Catalysed by demethylmenaquinone methyltransferase / 2-methoxy-6-polyprenyl-1,4-benzoquinol methylase: C4901_00910.
* 2-Polyprenyl-3-methyl-6-methoxy-1,4-benzoquinone <=> 2-Polyprenyl-3-methyl-5-hydroxy-6-methoxy-1,4-benzoquinone. 2-Polyprenyl-3-methyl-6-methoxy-1,4-benzoquinone + Reduced acceptor + Oxygen <=> 2-Polyprenyl-3-methyl-5-hydroxy-6-methoxy-1,4-benzoquinone + Acceptor + H2O (R08775, EC 1.14.13.-). Catalysed by 3-demethoxyubiquinol 3-hydroxylase: C4901_14365.
* Links Ubiquinol and Ubiquinone. 2 Ubiquinol + Oxygen + 8 H+ <=> 2 Ubiquinone + 2 H2O + 8 H+ (R11335, EC 7.1.1.3). Catalysed by cytochrome o ubiquinol oxidase subunit II: C4901_00175, C4901_04755, C4901_05475, C4901_06120; cytochrome o ubiquinol oxidase subunit I: C4901_00180, C4901_04760, C4901_05480, C4901_06125.
* meso-2,6-Diaminoheptanedioate <=> UDP-N-acetylmuramoyl-L-alanyl-gamma-D-glutamyl-meso-2,6-diaminopimelate. ATP + UDP-N-acetylmuramoyl-L-alanyl-D-glutamate + meso-2,6-Diaminoheptanedioate <=> ADP + Orthophosphate + UDP-N-acetylmuramoyl-L-alanyl-gamma-D-glutamyl-meso-2,6-diaminopimelate (R02788, EC 6.3.2.13). Catalysed by UDP-N-acetylmuramoyl-L-alanyl-D-glutamate--2,6-diaminopimelate ligase: C4901_03375.
* UDP-N-acetylmuramoyl-L-alanyl-gamma-D-glutamyl-meso-2,6-diaminopimelate <=> UDP-N-acetylmuramoyl-L-alanyl-D-glutamyl-6-carboxy-L-lysyl-D-alanyl-D-alanine. ATP + UDP-N-acetylmuramoyl-L-alanyl-gamma-D-glutamyl-meso-2,6-diaminopimelate + D-Alanyl-D-alanine <=> ADP + Orthophosphate + UDP-N-acetylmuramoyl-L-alanyl-D-glutamyl-6-carboxy-L-lysyl-D-alanyl-D-alanine (R04617, EC 6.3.2.10). Catalysed by UDP-N-acetylmuramoyl-tripeptide--D-alanyl-D-alanine ligase: C4901_03380.
* UDP-N-acetylmuramoyl-L-alanyl-D-glutamyl-6-carboxy-L-lysyl-D-alanyl-D-alanine <=> Undecaprenyl-diphospho-N-acetylmuramoyl-L-alanyl-D-glutamyl-meso-2,6-diaminopimeloyl-D-alanyl-D-alanine. UDP-N-acetylmuramoyl-L-alanyl-D-glutamyl-6-carboxy-L-lysyl-D-alanyl-D-alanine + di-trans,poly-cis-Undecaprenyl phosphate <=> UMP + Undecaprenyl-diphospho-N-acetylmuramoyl-L-alanyl-D-glutamyl-meso-2,6-diaminopimeloyl-D-alanyl-D-alanine (R05630, EC 2.7.8.13). Catalysed by phospho-N-acetylmuramoyl-pentapeptide-transferase: C4901_03385.
* Undecaprenyl-diphospho-N-acetylmuramoyl-L-alanyl-D-glutamyl-meso-2,6-diaminopimeloyl-D-alanyl-D-alanine <=> Undecaprenyl-diphospho-N-acetylmuramoyl-(N-acetylglucosamine)-L-alanyl-D-glutamyl-meso-2,6-diaminopimeloyl-D-alanyl-D-alanine. Undecaprenyl-diphospho-N-acetylmuramoyl-L-alanyl-D-glutamyl-meso-2,6-diaminopimeloyl-D-alanyl-D-alanine + UDP-N-acetyl-alpha-D-glucosamine <=> Undecaprenyl-diphospho-N-acetylmuramoyl-(N-acetylglucosamine)-L-alanyl-D-glutamyl-meso-2,6-diaminopimeloyl-D-alanyl-D-alanine + UDP (R05032, EC 2.4.1.227). Catalysed by UDP-N-acetylglucosamine--N-acetylmuramyl-(pentapeptide) pyrophosphoryl-undecaprenol N-acetylglucosamine transferase: murG (C4901_03400).
* UDP-glucose <=> alpha,alpha'-Trehalose 6-phosphate. UDP-glucose + alpha-D-Glucose 6-phosphate <=> UDP + alpha,alpha'-Trehalose 6-phosphate (R02737, EC 2.4.1.15). Catalysed by trehalose 6-phosphate synthase/phosphatase: C4901_08080.
* alpha,alpha'-Trehalose 6-phosphate <=> alpha,alpha-Trehalose. alpha,alpha'-Trehalose 6-phosphate + H2O <=> alpha,alpha-Trehalose + Orthophosphate (R02778, EC 3.1.3.12). Catalysed by trehalose 6-phosphate phosphatase: C4901_08090; trehalose 6-phosphate synthase/phosphatase: C4901_08080.
* UDP-glucose <=> Cellulose. UDP-glucose + Cellulose <=> UDP + Cellulose (R02889, EC 2.4.1.12). Catalysed by cellulose synthase (UDP-forming): bcsA (C4901_13500).
* O-Succinyl-L-homoserine <=> 2-Oxobutanoate. O-Succinyl-L-homoserine + H2O <=> 2-Oxobutanoate + Succinate + Ammonia (R00999, EC 2.5.1.48). Catalysed by cystathionine gamma-synthase: C4901_06090.
* O-Succinyl-L-homoserine <=> L-Homocysteine. O-Succinyl-L-homoserine + Hydrogen sulfide <=> L-Homocysteine + Succinate (R01288, EC 2.5.1.48, 2.5.1.-). Catalysed by cystathionine gamma-synthase: C4901_06090; O-succinylhomoserine sulfhydrylase: C4901_12775.
* Nicotinate D-ribonucleotide <=> Nicotinate D-ribonucleoside. Nicotinate D-ribonucleotide + H2O <=> Nicotinate D-ribonucleoside + Orthophosphate (R03346, EC 3.1.3.5). Catalysed by 5'/3'-nucleotidase: C4901_09490.
* NAD+ <=> NADP+. ATP + NAD+ <=> ADP + NADP+ (R00104, EC 2.7.1.23). Catalysed by NAD+ kinase: C4901_04465.
* dGDP <=> dGTP. dGTP + Pyruvate <=> dGDP + Phosphoenolpyruvate (R01858, EC 2.7.1.40). Catalysed by pyruvate kinase: pyk.
* dGDP <=> dGMP. ATP + dGMP <=> ADP + dGDP (R02090, EC 2.7.4.8). Catalysed by guanylate kinase: C4901_16085.
* dCDP <=> dCMP. ATP + dCMP <=> ADP + dCDP (R01665, EC 2.7.4.25). Catalysed by CMP/dCMP kinase: C4901_12060.
* L-Alanine <=> Pyruvate. L-Alanine + NAD+ + H2O <=> Pyruvate + Ammonia + NADH + H+ (R00396, EC 1.4.1.1). Catalysed by alanine dehydrogenase: ald (C4901_11890).
* L-Alanine <=> D-Alanine (R00401, EC 5.1.1.1). Catalysed by alanine racemase: alr (C4901_08720).
* Formate <=> CO2. Formate + NAD+ <=> H+ + CO2 + NADH (R00519, EC 1.17.1.9). Catalysed by formate dehydrogenase major subunit: C4901_04030.
* D-Arginine <=> 5-Guanidino-2-oxopentanoate. D-Arginine + 2-Oxo acid <=> 5-Guanidino-2-oxopentanoate + D-Amino acid (R02924, EC 2.6.1.21). Catalysed by D-alanine transaminase: C4901_01415.
* Indole <=> L-Tryptophan. L-Serine + Indole <=> L-Tryptophan + H2O (R00674, EC 4.2.1.20). Catalysed by tryptophan synthase alpha chain: C4901_12805; tryptophan synthase beta chain: trpB.
* D-Gluconic acid <=> D-Glucono-1,5-lactone. D-Glucono-1,5-lactone + H2O <=> D-Gluconic acid (R01519, EC 3.1.1.17). Catalysed by gluconolactonase: C4901_05445.
* D-Glucono-1,5-lactone <=> beta-D-Glucose. beta-D-Glucose + NAD+ <=> D-Glucono-1,5-lactone + NADH + H+ (R01520, EC 1.1.1.47). Catalysed by glucose 1-dehydrogenase: C4901_09825.
* D-Glucono-1,5-lactone <=> beta-D-Glucose. beta-D-Glucose + NADP+ <=> D-Glucono-1,5-lactone + NADPH + H+ (R01521, EC 1.1.1.47). Catalysed by glucose 1-dehydrogenase: C4901_09825.
* dTTP <=> dTMP. dTTP + H2O <=> dTMP + Diphosphate (R11323, EC 3.6.1.-). Catalysed by nucleoside triphosphate pyrophosphatase: C4901_02865.
* Thymidine <=> dTMP. dTMP + H2O <=> Thymidine + Orthophosphate (R01569, EC 3.1.3.5). Catalysed by 5'/3'-nucleotidase: C4901_09490.
* 7,8-Diaminononanoate <=> 8-Amino-7-(carboxyamino)nonanoate. 7,8-Diaminononanoate + CO2 <=> 8-Amino-7-(carboxyamino)nonanoate (R12933, EC 6.3.3.3). Catalysed by dethiobiotin synthetase: bioD.
* 3-Hydroxypimeloyl-CoA <=> 3-Oxopimeloyl-CoA. 3-Hydroxypimeloyl-CoA + NAD+ <=> 3-Oxopimeloyl-CoA + NADH + H+ (R05305, EC 1.1.1.35). Catalysed by 3-hydroxyacyl-CoA dehydrogenase / enoyl-CoA hydratase / 3-hydroxybutyryl-CoA epimerase: C4901_16795.
* Biotin <=> Biotinyl-5'-AMP. ATP + Biotin <=> Diphosphate + Biotinyl-5'-AMP (R01074, EC 6.3.4.15). Catalysed by BirA family transcriptional regulator, biotin operon repressor / biotin---[acetyl-CoA-carboxylase] ligase: C4901_14255.
* Biotinyl-5'-AMP <=> Holo-[carboxylase]. Biotinyl-5'-AMP + Apo-[carboxylase] <=> AMP + Holo-[carboxylase] (R05145, EC 6.3.4.15). Catalysed by BirA family transcriptional regulator, biotin operon repressor / biotin---[acetyl-CoA-carboxylase] ligase: C4901_14255.
* Urea <=> Urea-1-carboxylate. ATP + Urea + HCO3- <=> ADP + Orthophosphate + Urea-1-carboxylate (R00774, EC 6.3.4.6). Catalysed by urea/guanidine carboxylase: C4901_07260.
* Urea-1-carboxylate <=> CO2. Urea-1-carboxylate + H2O <=> 2 CO2 + 2 Ammonia (R00005, EC 3.5.1.54). Catalysed by allophanate hydrolase: atzF (C4901_07815).
